AGORA2 Escherichia coli P0298942 11: Transport, periplasmatic (part 2 of 6)
Organism: Escherichia coli P0298942 11
1147 reactions.

- Adenosylcobalamin [extracellular space] <-> Adenosylcobalamin [periplasm]. Adenosylcobalamin diffusion extracellular to periplasm, no gene assigned.
- Adenosylcobalamin [periplasm] + ATP [cytosol] + H2O [cytosol] -> Adenosylcobalamin [cytosol] + ADP [cytosol] + H+ [cytosol] + phosphate [cytosol]. Adenosylcobalamin transport via ABC system, periplasmatic, no gene assigned.
- Adenosylcobalamin [cytosol] -> Adenosylcobalamin [periplasm]. Release of B12 by SIMPle Diffusion, periplasmatic, no gene assigned.
- 2-Oxoglutarate [extracellular space] <-> 2-Oxoglutarate [periplasm]. 2-Oxoglutarate diffusion extracellular to periplasm, no gene assigned.
- 2-Oxoglutarate [periplasm] + H+ [periplasm] <-> 2-Oxoglutarate [cytosol] + H+ [cytosol]. 2-oxoglutarate reversible transport via symport, periplasmatic, no gene assigned.
- L-alanyl-L-aspartate [extracellular space] <-> L-alanyl-L-aspartate [periplasm]. L-alanyl-L-aspartate diffusion extracellular to periplasm, no gene assigned.
- L-alanyl-L-aspartate [periplasm] + ATP [cytosol] + H2O [cytosol] -> ADP [cytosol] + L-alanyl-L-aspartate [cytosol] + H+ [cytosol] + phosphate [cytosol]. L-alanyl-L-aspartate transport via ABC system, periplasmatic, no gene assigned.
- L-alanyl-L-glutamine [extracellular space] <-> L-alanyl-L-glutamine [periplasm]. L-alanyl-L-glutamine diffusion extracellular to periplasm, no gene assigned.
- L-alanyl-L-glutamine [periplasm] + ATP [cytosol] + H2O [cytosol] -> ADP [cytosol] + L-alanyl-L-glutamine [cytosol] + H+ [cytosol] + phosphate [cytosol]. L-alanyl-L-glutamine transport via ABC system, periplasmatic, no gene assigned.
- L-alanyl-L-glutamate [extracellular space] <-> L-alanyl-L-glutamate [periplasm]. L-alanyl-L-glutamate diffusion extracellular to periplasm, no gene assigned.
- L-alanyl-L-glutamate [periplasm] + ATP [cytosol] + H2O [cytosol] -> ADP [cytosol] + L-alanyl-L-glutamate [cytosol] + H+ [cytosol] + phosphate [cytosol]. L-alanyl-L-glutamate transport via ABC system, periplasmatic, no gene assigned.
- L-alanylglycine [extracellular space] <-> L-alanylglycine [periplasm]. L-alanylglycine diffusion extracellular to periplasm, no gene assigned.
- L-alanylglycine [periplasm] + ATP [cytosol] + H2O [cytosol] -> ADP [cytosol] + L-alanylglycine [cytosol] + H+ [cytosol] + phosphate [cytosol]. L-alanylglycine transport via ABC system, periplasmatic, no gene assigned.
- L-alanyl-L-histidine [extracellular space] <-> L-alanyl-L-histidine [periplasm]. L-alanyl-L-histidine diffusion extracellular to periplasm, no gene assigned.
- L-alanyl-L-histidine [periplasm] + ATP [cytosol] + H2O [cytosol] -> ADP [cytosol] + L-alanyl-L-histidine [cytosol] + H+ [cytosol] + phosphate [cytosol]. L-alanyl-L-histidine transport via ABC system, periplasmatic, no gene assigned.
- L-alanyl-L-leucine [extracellular space] <-> L-alanyl-L-leucine [periplasm]. L-alanyl-L-leucine diffusion extracellular to periplasm, no gene assigned.
- L-alanyl-L-leucine [periplasm] + ATP [cytosol] + H2O [cytosol] -> ADP [cytosol] + L-alanyl-L-leucine [cytosol] + H+ [cytosol] + phosphate [cytosol]. L-alanyl-L-leucine transport via ABC system, periplasmatic, no gene assigned.
- L-alanyl-L-threonine [extracellular space] <-> L-alanyl-L-threonine [periplasm]. L-alanyl-L-threonine diffusion extracellular to periplasm, no gene assigned.
- L-alanyl-L-threonine [periplasm] + ATP [cytosol] + H2O [cytosol] -> ADP [cytosol] + L-alanyl-L-threonine [cytosol] + H+ [cytosol] + phosphate [cytosol]. L-alanyl-L-threonine transport via ABC system, periplasmatic, no gene assigned.
- D-alanine [extracellular space] <-> D-alanine [periplasm]. D-alanine diffusion extracellular to periplasm, no gene assigned.
- D-alanine [periplasm] + H+ [periplasm] <-> D-alanine [cytosol] + H+ [cytosol]. D-Alanine Transport via Proton Symport, periplasmatic, no gene assigned.
- L-alanine [extracellular space] <-> L-alanine [periplasm]. L-alanine diffusion extracellular to periplasm, no gene assigned.
- L-alanine [periplasm] <-> L-alanine [cytosol]. Transport of Alanine via Pat4, periplasmatic, no gene assigned.
- L-alanine [periplasm] + H+ [periplasm] -> L-alanine [cytosol] + H+ [cytosol]. L-alanine transport in via proton symport, periplasmatic, no gene assigned.
- Allantoin [extracellular space] <-> Allantoin [periplasm]. Allantoin diffusion extracellular to periplasm, no gene assigned.
- Allantoin [periplasm] + H+ [periplasm] <-> Allantoin [cytosol] + H+ [cytosol]. Allatoin transport in via proton symport, periplasmatic, no gene assigned.
- 4-Hydroxyalprazolam Glucuronide [extracellular space] <-> 4-Hydroxyalprazolam Glucuronide [periplasm]. 4-Hydroxyalprazolam Glucuronide diffusion extracellular to periplasm, no gene assigned.
- 4-Hydroxyalprazolam Glucuronide [periplasm] + H+ [periplasm] -> 4-Hydroxyalprazolam Glucuronide [cytosol] + H+ [cytosol]. Glucuronate transport in via proton symport 4-Hydroxyalprazolam Glucuronide, periplasmatic, no gene assigned.
- 4-Hydroxyalprazolam [cytosol] -> 4-Hydroxyalprazolam [periplasm]. beta-glucuronidase reaction product export 4-Hydroxyalprazolam, periplasmatic, no gene assigned.
- 4-Hydroxyalprazolam [extracellular space] <-> 4-Hydroxyalprazolam [periplasm]. 4-Hydroxyalprazolam diffusion extracellular to periplasm, no gene assigned.
- Alpha-Hydroxyalprazolam Glucuronide [extracellular space] <-> Alpha-Hydroxyalprazolam Glucuronide [periplasm]. Alpha-Hydroxyalprazolam Glucuronide diffusion extracellular to periplasm, no gene assigned.
- Alpha-Hydroxyalprazolam Glucuronide [periplasm] + H+ [periplasm] -> Alpha-Hydroxyalprazolam Glucuronide [cytosol] + H+ [cytosol]. Glucuronate transport in via proton symport Alpha-Hydroxyalprazolam Glucuronide, periplasmatic, no gene assigned.
- Alpha-Hydroxyalprazolam [cytosol] -> Alpha-Hydroxyalprazolam [periplasm]. beta-glucuronidase reaction product export Alpha-Hydroxyalprazolam, periplasmatic, no gene assigned.
- Alpha-Hydroxyalprazolam [extracellular space] <-> Alpha-Hydroxyalprazolam [periplasm]. Alpha-Hydroxyalprazolam diffusion extracellular to periplasm, no gene assigned.
- Desmethylalfentanil Glucuronide (AM14 Glucuronide) [extracellular space] <-> Desmethylalfentanil Glucuronide (AM14 Glucuronide) [periplasm]. Desmethylalfentanil Glucuronide (AM14 Glucuronide) diffusion extracellular to periplasm, no gene assigned.
- Desmethylalfentanil Glucuronide (AM14 Glucuronide) [periplasm] + H+ [periplasm] -> Desmethylalfentanil Glucuronide (AM14 Glucuronide) [cytosol] + H+ [cytosol]. Glucuronate transport in via proton symport Desmethylalfentanil Glucuronide (AM14 Glucuronide), periplasmatic, no gene assigned.
- Desmethylalfentanil (AM14) [cytosol] -> Desmethylalfentanil (AM14) [periplasm]. beta-glucuronidase reaction product export Desmethylalfentanil (AM14), periplasmatic, no gene assigned.
- Desmethylalfentanil (AM14) [extracellular space] <-> Desmethylalfentanil (AM14) [periplasm]. Desmethylalfentanil (AM14) diffusion extracellular to periplasm, no gene assigned.
- AM1c (cyclosporine) [cytosol] -> AM1c (cyclosporine) [periplasm]. beta-glucuronidase reaction product export AM1c (cyclosporine), periplasmatic, no gene assigned.
- AM1c (cyclosporine) [extracellular space] <-> AM1c (cyclosporine) [periplasm]. AM1c (cyclosporine) diffusion extracellular to periplasm, no gene assigned.
- AM1c-glucuronide (cyclosporine) [extracellular space] <-> AM1c-glucuronide (cyclosporine) [periplasm]. AM1c-glucuronide (cyclosporine) diffusion extracellular to periplasm, no gene assigned.
- AM1c-glucuronide (cyclosporine) [periplasm] + H+ [periplasm] -> AM1c-glucuronide (cyclosporine) [cytosol] + H+ [cytosol]. Glucuronate transport in via proton symport AM1c-glucuronide (cyclosporine), periplasmatic, no gene assigned.
- N-(4-Hydroxyphenyl)Propanamide Glucuronide (AM5 Glucuronide) [extracellular space] <-> N-(4-Hydroxyphenyl)Propanamide Glucuronide (AM5 Glucuronide) [periplasm]. N-(4-Hydroxyphenyl)Propanamide Glucuronide (AM5 Glucuronide) diffusion extracellular to periplasm, no gene assigned.
- N-(4-Hydroxyphenyl)Propanamide Glucuronide (AM5 Glucuronide) [periplasm] + H+ [periplasm] -> N-(4-Hydroxyphenyl)Propanamide Glucuronide (AM5 Glucuronide) [cytosol] + H+ [cytosol]. Glucuronate transport in via proton symport N-(4-Hydroxyphenyl)Propanamide Glucuronide (AM5 Glucuronide), periplasmatic, no gene assigned.
- N-(4-Hydroxyphenyl)Propanamide (AM5) [cytosol] -> N-(4-Hydroxyphenyl)Propanamide (AM5) [periplasm]. beta-glucuronidase reaction product export N-(4-Hydroxyphenyl)Propanamide (AM5), periplasmatic, no gene assigned.
- N-(4-Hydroxyphenyl)Propanamide (AM5) [extracellular space] <-> N-(4-Hydroxyphenyl)Propanamide (AM5) [periplasm]. N-(4-Hydroxyphenyl)Propanamide (AM5) diffusion extracellular to periplasm, no gene assigned.
- Desmethylnoralfentanil Glucuronide (AM6 Glucuronide) [extracellular space] <-> Desmethylnoralfentanil Glucuronide (AM6 Glucuronide) [periplasm]. Desmethylnoralfentanil Glucuronide (AM6 Glucuronide) diffusion extracellular to periplasm, no gene assigned.
- Desmethylnoralfentanil Glucuronide (AM6 Glucuronide) [periplasm] + H+ [periplasm] -> Desmethylnoralfentanil Glucuronide (AM6 Glucuronide) [cytosol] + H+ [cytosol]. Glucuronate transport in via proton symport Desmethylnoralfentanil Glucuronide (AM6 Glucuronide), periplasmatic, no gene assigned.
- Desmethylnoralfentanil (AM6) [cytosol] -> Desmethylnoralfentanil (AM6) [periplasm]. beta-glucuronidase reaction product export Desmethylnoralfentanil (AM6), periplasmatic, no gene assigned.
- Desmethylnoralfentanil (AM6) [extracellular space] <-> Desmethylnoralfentanil (AM6) [periplasm]. Desmethylnoralfentanil (AM6) diffusion extracellular to periplasm, no gene assigned.
- Carboxylamiodarone Glucuronide (M19) [extracellular space] <-> Carboxylamiodarone Glucuronide (M19) [periplasm]. Carboxylamiodarone Glucuronide (M19) diffusion extracellular to periplasm, no gene assigned.
- Carboxylamiodarone Glucuronide (M19) [periplasm] + H+ [periplasm] -> Carboxylamiodarone Glucuronide (M19) [cytosol] + H+ [cytosol]. Glucuronate transport in via proton symport Carboxylamiodarone Glucuronide (M19), periplasmatic, no gene assigned.
- Carboxylamiodarone (M12) [cytosol] -> Carboxylamiodarone (M12) [periplasm]. beta-glucuronidase reaction product export Carboxylamiodarone (M12), periplasmatic, no gene assigned.
- Carboxylamiodarone (M12) [extracellular space] <-> Carboxylamiodarone (M12) [periplasm]. Carboxylamiodarone (M12) diffusion extracellular to periplasm, no gene assigned.
- Amiodarone Glucuronide (M16) [extracellular space] <-> Amiodarone Glucuronide (M16) [periplasm]. Amiodarone Glucuronide (M16) diffusion extracellular to periplasm, no gene assigned.
- Amiodarone Glucuronide (M16) [periplasm] + H+ [periplasm] -> Amiodarone Glucuronide (M16) [cytosol] + H+ [cytosol]. Glucuronate transport in via proton symport Amiodarone Glucuronide (M16), periplasmatic, no gene assigned.
- Amiodarone [cytosol] -> Amiodarone [periplasm]. beta-glucuronidase reaction product export Amiodarone, periplasmatic, no gene assigned.
- Amiodarone [extracellular space] <-> Amiodarone [periplasm]. Amiodarone diffusion extracellular to periplasm, no gene assigned.
- Amantadine M6 Glucuronide [extracellular space] <-> Amantadine M6 Glucuronide [periplasm]. Amantadine M6 Glucuronide diffusion extracellular to periplasm, no gene assigned.
- Amantadine M6 Glucuronide [periplasm] + H+ [periplasm] -> Amantadine M6 Glucuronide [cytosol] + H+ [cytosol]. Glucuronate transport in via proton symport Amantadine M6 Glucuronide, periplasmatic, no gene assigned.
- Oxidation Product Of M3 M6 [cytosol] -> Oxidation Product Of M3 M6 [periplasm]. beta-glucuronidase reaction product export Oxidation Product Of M3 M6, periplasmatic, no gene assigned.
- Oxidation Product Of M3 M6 [extracellular space] <-> Oxidation Product Of M3 M6 [periplasm]. Oxidation Product Of M3 M6 diffusion extracellular to periplasm, no gene assigned.
- 4-Aminobenzoylglycine Glucuronide [extracellular space] <-> 4-Aminobenzoylglycine Glucuronide [periplasm]. 4-Aminobenzoylglycine Glucuronide diffusion extracellular to periplasm, no gene assigned.
- 4-Aminobenzoylglycine Glucuronide [periplasm] + H+ [periplasm] -> 4-Aminobenzoylglycine Glucuronide [cytosol] + H+ [cytosol]. Glucuronate transport in via proton symport 4-Aminobenzoylglycine Glucuronide, periplasmatic, no gene assigned.
- 4-Aminobenzoylglycine [cytosol] -> 4-Aminobenzoylglycine [periplasm]. beta-glucuronidase reaction product export 4-Aminobenzoylglycine, periplasmatic, no gene assigned.
- 4-Aminobenzoylglycine [extracellular space] <-> 4-Aminobenzoylglycine [periplasm]. 4-Aminobenzoylglycine diffusion extracellular to periplasm, no gene assigned.
- 7-Amino Nitrozepam [extracellular space] <-> 7-Amino Nitrozepam [periplasm]. 7-Amino Nitrozepam diffusion extracellular to periplasm, no gene assigned.
- L-arabinose [extracellular space] <-> L-arabinose [periplasm]. L-arabinose diffusion extracellular to periplasm, no gene assigned.
- L-arabinose [periplasm] + ATP [cytosol] + H2O [cytosol] -> ADP [cytosol] + L-arabinose [cytosol] + H+ [cytosol] + phosphate [cytosol]. L-arabinose transport via ABC system, periplasmatic (EC 3.6.3.17), no gene assigned.
- Arbutin [extracellular space] <-> Arbutin [periplasm]. Arbutin diffusion extracellular to periplasm, no gene assigned.
- Arbutin [periplasm] + Phosphoenolpyruvate [cytosol] -> Arbutin 6-phosphate [cytosol] + Pyruvate [cytosol]. arbutin transport via PEP:Pyr PTS, periplasmatic, no gene assigned.
- L-arginine [extracellular space] <-> L-arginine [periplasm]. L-arginine diffusion extracellular to periplasm, no gene assigned.
- L-arginine [periplasm] + Ornithine [cytosol] <-> L-arginine [cytosol] + Ornithine [periplasm]. Y+Lat2 Utilized Transport, periplasmatic, no gene assigned.
- ATP [cytosol] + H2O [cytosol] + Ornithine [periplasm] -> ADP [cytosol] + H+ [cytosol] + Ornithine [cytosol] + phosphate [cytosol]. ornithine transport via ABC system, periplasmatic (EC 3.6.3.21), no gene assigned.
- Ornithine [cytosol] + Putrescine [periplasm] <-> Ornithine [periplasm] + Putrescine [cytosol]. putrescine/ornithine antiporter, periplasmatic, no gene assigned.
- Ornithine [extracellular space] <-> Ornithine [periplasm]. Ornithine diffusion extracellular to periplasm, no gene assigned.
- Putrescine [cytosol] -> Putrescine [periplasm]. putrescine excretion (cytosol to extracellular), periplasmatic, no gene assigned.
- ATP [cytosol] + H2O [cytosol] + Putrescine [periplasm] -> ADP [cytosol] + H+ [cytosol] + phosphate [cytosol] + Putrescine [cytosol]. Putrescine-ABC transport, periplasmatic (EC 3.6.3.31), no gene assigned.
- H+ [periplasm] + Putrescine [periplasm] -> H+ [cytosol] + Putrescine [cytosol]. putrescine transport in via proton symport, periplasmatic, no gene assigned.
- Putrescine [extracellular space] <-> Putrescine [periplasm]. Putrescine diffusion extracellular to periplasm, no gene assigned.
- L-asparagine [extracellular space] <-> L-asparagine [periplasm]. L-asparagine diffusion extracellular to periplasm, no gene assigned.
- L-asparagine [periplasm] + H+ [periplasm] <-> L-asparagine [cytosol] + H+ [cytosol]. L-asparagine reversible transport via proton symport, periplasmatic, no gene assigned.
- arsenite [extracellular space] <-> arsenite [periplasm]. arsenite diffusion extracellular to periplasm, no gene assigned.
- arsenite [periplasm] <-> arsenite [cytosol]. arsenite transport via diffusion, periplasmatic, no gene assigned.
- arsenate [extracellular space] <-> arsenate [periplasm]. arsenate diffusion extracellular to periplasm, no gene assigned.
- arsenate [periplasm] <-> arsenate [cytosol]. Arsenate transport via permease, periplasmatic, no gene assigned.
- L-aspartate [extracellular space] <-> L-aspartate [periplasm]. L-aspartate diffusion extracellular to periplasm, no gene assigned.
- L-aspartate [periplasm] + ATP [cytosol] + H2O [cytosol] -> ADP [cytosol] + L-aspartate [cytosol] + H+ [cytosol] + phosphate [cytosol]. L-aspartate transport via ABC system, periplasmatic (EC 3.6.3.21), no gene assigned.
- L-aspartate [periplasm] + 2 H+ [periplasm] -> L-aspartate [cytosol] + 2 H+ [cytosol]. Aspartate transport via proton symport (2 H) irreversible, periplasmatic, no gene assigned.
- L-aspartate [periplasm] + 3 H+ [periplasm] -> L-aspartate [cytosol] + 3 H+ [cytosol]. L-asparate transport via proton symport (3 H), periplasmatic, no gene assigned.
- atorvastatin-acid [cytosol] -> atorvastatin-acid [periplasm]. beta-glucuronidase reaction product export atorvastatin-acid, periplasmatic, no gene assigned.
- atorvastatin-acid [extracellular space] <-> atorvastatin-acid [periplasm]. atorvastatin-acid diffusion extracellular to periplasm, no gene assigned.
- atorvastatin-acyl-glucuronide / G2 [extracellular space] <-> atorvastatin-acyl-glucuronide / G2 [periplasm]. atorvastatin-acyl-glucuronide / G2 diffusion extracellular to periplasm, no gene assigned.
- atorvastatin-acyl-glucuronide / G2 [periplasm] + H+ [periplasm] -> atorvastatin-acyl-glucuronide / G2 [cytosol] + H+ [cytosol]. Glucuronate transport in via proton symport atorvastatin-acyl-glucuronide / G2, periplasmatic, no gene assigned.
- atorvastatin-ether-glucuronide -G1 [extracellular space] <-> atorvastatin-ether-glucuronide -G1 [periplasm]. atorvastatin-ether-glucuronide -G1 diffusion extracellular to periplasm, no gene assigned.
- atorvastatin-ether-glucuronide -G1 [periplasm] + H+ [periplasm] -> atorvastatin-ether-glucuronide -G1 [cytosol] + H+ [cytosol]. Glucuronate transport in via proton symport atorvastatin-ether-glucuronide -G1, periplasmatic, no gene assigned.
- atorvastatin-lactone-ether-glucuronide / G3 [extracellular space] <-> atorvastatin-lactone-ether-glucuronide / G3 [periplasm]. atorvastatin-lactone-ether-glucuronide / G3 diffusion extracellular to periplasm, no gene assigned.
- atorvastatin-lactone-ether-glucuronide / G3 [periplasm] + H+ [periplasm] -> atorvastatin-lactone-ether-glucuronide / G3 [cytosol] + H+ [cytosol]. Glucuronate transport in via proton symport atorvastatin-lactone-ether-glucuronide / G3, periplasmatic, no gene assigned.
- atorvastatin-lactone [cytosol] -> atorvastatin-lactone [periplasm]. beta-glucuronidase reaction product export atorvastatin-lactone, periplasmatic, no gene assigned.
- atorvastatin-lactone [extracellular space] <-> atorvastatin-lactone [periplasm]. atorvastatin-lactone diffusion extracellular to periplasm, no gene assigned.
- Bis-(P-Hydroxy-Phenyl)-Pyridyl-2-Methane Glucuronide [extracellular space] <-> Bis-(P-Hydroxy-Phenyl)-Pyridyl-2-Methane Glucuronide [periplasm]. Bis-(P-Hydroxy-Phenyl)-Pyridyl-2-Methane Glucuronide diffusion extracellular to periplasm, no gene assigned.
- Bis-(P-Hydroxy-Phenyl)-Pyridyl-2-Methane Glucuronide [periplasm] + H+ [periplasm] -> Bis-(P-Hydroxy-Phenyl)-Pyridyl-2-Methane Glucuronide [cytosol] + H+ [cytosol]. Glucuronate transport in via proton symport Bis-(P-Hydroxy-Phenyl)-Pyridyl-2-Methane Glucuronide, periplasmatic, no gene assigned.
- (Bis-(P-Hydroxyphenyl)-Pyridyl-2-Methane [cytosol] -> (Bis-(P-Hydroxyphenyl)-Pyridyl-2-Methane [periplasm]. beta-glucuronidase reaction product export (Bis-(P-Hydroxyphenyl)-Pyridyl-2-Methane, periplasmatic, no gene assigned.
- (Bis-(P-Hydroxyphenyl)-Pyridyl-2-Methane [extracellular space] <-> (Bis-(P-Hydroxyphenyl)-Pyridyl-2-Methane [periplasm]. (Bis-(P-Hydroxyphenyl)-Pyridyl-2-Methane diffusion extracellular to periplasm, no gene assigned.
- BILR 355 [cytosol] -> BILR 355 [periplasm]. beta-glucuronidase reaction product export BILR 355, periplasmatic, no gene assigned.
- BILR 355 [extracellular space] <-> BILR 355 [periplasm]. BILR 355 diffusion extracellular to periplasm, no gene assigned.
- BILR M10 [extracellular space] <-> BILR M10 [periplasm]. BILR M10 diffusion extracellular to periplasm, no gene assigned.
- BILR M10 [periplasm] + H+ [periplasm] -> BILR M10 [cytosol] + H+ [cytosol]. Glucuronate transport in via proton symport BILR M10, periplasmatic, no gene assigned.
- BILR M12 [extracellular space] <-> BILR M12 [periplasm]. BILR M12 diffusion extracellular to periplasm, no gene assigned.
- BILR M12 [periplasm] + H+ [periplasm] -> BILR M12 [cytosol] + H+ [cytosol]. Glucuronate transport in via proton symport BILR M12, periplasmatic, no gene assigned.
- BILR M14 [cytosol] -> BILR M14 [periplasm]. beta-glucuronidase reaction product export BILR M14, periplasmatic, no gene assigned.
- BILR M14 [extracellular space] <-> BILR M14 [periplasm]. BILR M14 diffusion extracellular to periplasm, no gene assigned.
- BILR M15 [extracellular space] <-> BILR M15 [periplasm]. BILR M15 diffusion extracellular to periplasm, no gene assigned.
- BILR M15 [periplasm] + H+ [periplasm] -> BILR M15 [cytosol] + H+ [cytosol]. Glucuronate transport in via proton symport BILR M15, periplasmatic, no gene assigned.
- BILR M16 [extracellular space] <-> BILR M16 [periplasm]. BILR M16 diffusion extracellular to periplasm, no gene assigned.
- BILR M16 [periplasm] + H+ [periplasm] -> BILR M16 [cytosol] + H+ [cytosol]. Glucuronate transport in via proton symport BILR M16, periplasmatic, no gene assigned.
- BILR M7 [cytosol] -> BILR M7 [periplasm]. beta-glucuronidase reaction product export BILR M7, periplasmatic, no gene assigned.
- BILR M7 [extracellular space] <-> BILR M7 [periplasm]. BILR M7 diffusion extracellular to periplasm, no gene assigned.
- Bosentan Glucuronide [extracellular space] <-> Bosentan Glucuronide [periplasm]. Bosentan Glucuronide diffusion extracellular to periplasm, no gene assigned.
- Bosentan Glucuronide [periplasm] + H+ [periplasm] -> Bosentan Glucuronide [cytosol] + H+ [cytosol]. Glucuronate transport in via proton symport Bosentan Glucuronide, periplasmatic, no gene assigned.
- Bosentan [cytosol] -> Bosentan [periplasm]. beta-glucuronidase reaction product export Bosentan, periplasmatic, no gene assigned.
- Bosentan [extracellular space] <-> Bosentan [periplasm]. Bosentan diffusion extracellular to periplasm, no gene assigned.
- Biotin [extracellular space] <-> Biotin [periplasm]. Biotin diffusion extracellular to periplasm, no gene assigned.
- Biotin [periplasm] <-> Biotin [cytosol]. Biotin uptake via permease (reversible), periplasmatic, no gene assigned.
- butanesulfonate [extracellular space] <-> butanesulfonate [periplasm]. butanesulfonate diffusion extracellular to periplasm, no gene assigned.
- ATP [cytosol] + butanesulfonate [periplasm] + H2O [cytosol] -> ADP [cytosol] + butanesulfonate [cytosol] + H+ [cytosol] + phosphate [cytosol]. butanesulfonate transport via ABC system, periplasmatic, no gene assigned.
- Butyrate [extracellular space] <-> Butyrate [periplasm]. butyrate diffusion extracellular to periplasm, no gene assigned.
- Butyrate [periplasm] + H+ [periplasm] <-> Butyrate [cytosol] + H+ [cytosol]. Butyrate Transport via Proton Symport, Reversible, periplasmatic, no gene assigned.
- Benzamide [periplasm] + H+ [periplasm] <-> Benzamide [cytosol] + H+ [cytosol]. Benzamide transport via proton symport, periplasm, no gene assigned.
- Benzoic Acid Glucuronide [extracellular space] <-> Benzoic Acid Glucuronide [periplasm]. Benzoic Acid Glucuronide diffusion extracellular to periplasm, no gene assigned.
- Benzoic Acid Glucuronide [periplasm] + H+ [periplasm] -> Benzoic Acid Glucuronide [cytosol] + H+ [cytosol]. Glucuronate transport in via proton symport Benzoic Acid Glucuronide, periplasmatic, no gene assigned.
- benzoate [cytosol] -> benzoate [periplasm]. beta-glucuronidase reaction product export Benzoate, periplasmatic, no gene assigned.
- benzoate [extracellular space] <-> benzoate [periplasm]. benzoate diffusion extracellular to periplasm, no gene assigned.
- chenodeoxycholate [extracellular space] <-> chenodeoxycholate [periplasm]. chenodeoxycholate diffusion extracellular to periplasm, no gene assigned.
- chenodeoxycholate [periplasm] + H+ [periplasm] <-> chenodeoxycholate [cytosol] + H+ [cytosol]. Bile acid transport, chenodeoxycholate, periplasmatic, no gene assigned.
- calcium(2+) [extracellular space] <-> calcium(2+) [periplasm]. calcium(2+) diffusion extracellular to periplasm (EC 3.6.3.8), no gene assigned.
- calcium(2+) [periplasm] + H+ [cytosol] -> calcium(2+) [cytosol] + H+ [periplasm]. Calcium transport via proton antiport, irreversible, periplasmatic, no gene assigned.
- S-carboxy ibuprofen glucuronide [extracellular space] <-> S-carboxy ibuprofen glucuronide [periplasm]. S-carboxy ibuprofen glucuronide diffusion extracellular to periplasm, no gene assigned.
- S-carboxy ibuprofen glucuronide [periplasm] + H+ [periplasm] -> S-carboxy ibuprofen glucuronide [cytosol] + H+ [cytosol]. Glucuronate transport in via proton symport (in),S-carboxy ibuprofen glucuronide, periplasmatic, no gene assigned.
- S-carboxy ibuprofen [cytosol] -> S-carboxy ibuprofen [periplasm]. beta-glucuronidase reaction product export,S-carboxy ibuprofen, periplasmatic, no gene assigned.
- S-carboxy ibuprofen [extracellular space] <-> S-carboxy ibuprofen [periplasm]. S-carboxy ibuprofen diffusion extracellular to periplasm, no gene assigned.
- Cob(I)alamin [extracellular space] <-> Cob(I)alamin [periplasm]. Cob(I)alamin diffusion extracellular to periplasm, no gene assigned.
- ATP [cytosol] + Cob(I)alamin [periplasm] + H2O [cytosol] -> ADP [cytosol] + Cob(I)alamin [cytosol] + H+ [cytosol] + phosphate [cytosol]. Cob(1)alamin transport via ABC system, periplasmatic (EC 3.6.3.33), no gene assigned.
- Cob(I)alamin [cytosol] -> Cob(I)alamin [periplasm]. Cobalamin secretion, periplasmatic, no gene assigned.
- Cob(II)alamin [extracellular space] <-> Cob(II)alamin [periplasm]. Cob(II)alamin diffusion extracellular to periplasm, no gene assigned.
- ATP [cytosol] + Cob(II)alamin [periplasm] + H2O [cytosol] -> ADP [cytosol] + Cob(II)alamin [cytosol] + H+ [cytosol] + phosphate [cytosol]. Cob(II)alamin transport via ABC system, periplasmatic, no gene assigned.
- Carbamazepine Glucuronide [extracellular space] <-> Carbamazepine Glucuronide [periplasm]. Carbamazepine Glucuronide diffusion extracellular to periplasm, no gene assigned.
- Carbamazepine Glucuronide [periplasm] + H+ [periplasm] -> Carbamazepine Glucuronide [cytosol] + H+ [cytosol]. Glucuronate transport in via proton symport Carbamazepine Glucuronide, periplasmatic, no gene assigned.
- Carbamazepine [cytosol] -> Carbamazepine [periplasm]. beta-glucuronidase reaction product export Carbamazepine, periplasmatic, no gene assigned.
- Carbamazepine [extracellular space] <-> Carbamazepine [periplasm]. Carbamazepine diffusion extracellular to periplasm, no gene assigned.
- ATP [cytosol] + Cadmium [cytosol] + H2O [cytosol] -> ADP [cytosol] + Cadmium [periplasm] + H+ [cytosol] + phosphate [cytosol]. cadmium transport out via ABC system, periplasmatic, no gene assigned.
- Cadmium [extracellular space] <-> Cadmium [periplasm]. Cadmium diffusion extracellular to periplasm, no gene assigned.
- CD6168 Glucuronide [extracellular space] <-> CD6168 Glucuronide [periplasm]. CD6168 Glucuronide diffusion extracellular to periplasm, no gene assigned.
- CD6168 Glucuronide [periplasm] + H+ [periplasm] -> CD6168 Glucuronide [cytosol] + H+ [cytosol]. Glucuronate transport in via proton symport CD6168 Glucuronide, periplasmatic, no gene assigned.
- CD6168 [cytosol] -> CD6168 [periplasm]. beta-glucuronidase reaction product export CD6168, periplasmatic, no gene assigned.
- CD6168 [extracellular space] <-> CD6168 [periplasm]. CD6168 diffusion extracellular to periplasm, no gene assigned.
- L-cysteinylglycine [extracellular space] <-> L-cysteinylglycine [periplasm]. L-cysteinylglycine diffusion extracellular to periplasm, no gene assigned.
- ATP [cytosol] + L-cysteinylglycine [periplasm] + H2O [cytosol] -> ADP [cytosol] + L-cysteinylglycine [cytosol] + H+ [cytosol] + phosphate [cytosol]. L-cysteinylglycine transport via ABC system, periplasmatic, no gene assigned.
- Chloramphenicol 3-Glucuronide [extracellular space] <-> Chloramphenicol 3-Glucuronide [periplasm]. Chloramphenicol 3-Glucuronide diffusion extracellular to periplasm, no gene assigned.
- Chloramphenicol 3-Glucuronide [periplasm] + H+ [periplasm] -> Chloramphenicol 3-Glucuronide [cytosol] + H+ [cytosol]. Glucuronate transport in via proton symport Chloramphenicol 3-Glucuronide, periplasmatic, no gene assigned.
- Chloramphenicol [cytosol] -> Chloramphenicol [periplasm]. beta-glucuronidase reaction product export Chloramphenicol, periplasmatic, no gene assigned.
- Chloramphenicol [extracellular space] <-> Chloramphenicol [periplasm]. Chloramphenicol diffusion extracellular to periplasm, no gene assigned.
- Cholate [extracellular space] <-> Cholate [periplasm]. Cholate diffusion extracellular to periplasm, no gene assigned.
- Cholate [periplasm] + H+ [periplasm] <-> Cholate [cytosol] + H+ [cytosol]. Bile acid transport, cholate, periplasmatic, no gene assigned.
- Choline [extracellular space] <-> Choline [periplasm]. Choline diffusion extracellular to periplasm, no gene assigned.
- Choline [periplasm] + H+ [periplasm] <-> Choline [cytosol] + H+ [cytosol]. choline transport via proton symport, reversible, periplasmatic, no gene assigned.
- Citrate [extracellular space] <-> Citrate [periplasm]. Citrate diffusion extracellular to periplasm, no gene assigned.
- Citrate [periplasm] + Succinate [cytosol] <-> Citrate [cytosol] + Succinate [periplasm]. Citrate transport via succinate antiport, periplasmatic, no gene assigned.
- 2 H+ [periplasm] + Succinate [periplasm] -> 2 H+ [cytosol] + Succinate [cytosol]. succinate transport via proton symport (2 H), periplasmatic, no gene assigned.
- Succinate [cytosol] <-> Succinate [periplasm]. Succinate transport via diffusion, periplasmatic, no gene assigned.
- 3 H+ [periplasm] + Succinate [periplasm] -> 3 H+ [cytosol] + Succinate [cytosol]. Succintate transport via proton symport (3 H), periplasmatic, no gene assigned.
- Succinate [extracellular space] <-> Succinate [periplasm]. Succinate diffusion extracellular to periplasm, no gene assigned.
- Carboxycelecoxib Glucuronide [extracellular space] <-> Carboxycelecoxib Glucuronide [periplasm]. Carboxycelecoxib Glucuronide diffusion extracellular to periplasm, no gene assigned.
- Carboxycelecoxib Glucuronide [periplasm] + H+ [periplasm] -> Carboxycelecoxib Glucuronide [cytosol] + H+ [cytosol]. Glucuronate transport in via proton symport Carboxycelecoxib Glucuronide, periplasmatic, no gene assigned.
- Carboxycelecoxib [cytosol] -> Carboxycelecoxib [periplasm]. beta-glucuronidase reaction product export Carboxycelecoxib, periplasmatic, no gene assigned.
- Carboxycelecoxib [extracellular space] <-> Carboxycelecoxib [periplasm]. Carboxycelecoxib diffusion extracellular to periplasm, no gene assigned.
- Celecoxib Glucuronide [extracellular space] <-> Celecoxib Glucuronide [periplasm]. Celecoxib Glucuronide diffusion extracellular to periplasm, no gene assigned.
- Celecoxib Glucuronide [periplasm] + H+ [periplasm] -> Celecoxib Glucuronide [cytosol] + H+ [cytosol]. Glucuronate transport in via proton symport Celecoxib Glucuronide, periplasmatic, no gene assigned.
- Celecoxib [cytosol] -> Celecoxib [periplasm]. beta-glucuronidase reaction product export Celecoxib, periplasmatic, no gene assigned.
- Celecoxib [extracellular space] <-> Celecoxib [periplasm]. Celecoxib diffusion extracellular to periplasm, no gene assigned.
- Clopidogrel Carboxylic Acid [cytosol] -> Clopidogrel Carboxylic Acid [periplasm]. beta-glucuronidase reaction product export Clopidogrel Carboxylic Acid, periplasmatic, no gene assigned.
- Clopidogrel Carboxylic Acid [extracellular space] <-> Clopidogrel Carboxylic Acid [periplasm]. Clopidogrel Carboxylic Acid diffusion extracellular to periplasm, no gene assigned.
- Clopidogrel Acyl-Beta-D-Glucuronide [extracellular space] <-> Clopidogrel Acyl-Beta-D-Glucuronide [periplasm]. Clopidogrel Acyl-Beta-D-Glucuronide diffusion extracellular to periplasm, no gene assigned.
- Clopidogrel Acyl-Beta-D-Glucuronide [periplasm] + H+ [periplasm] -> Clopidogrel Acyl-Beta-D-Glucuronide [cytosol] + H+ [cytosol]. Glucuronate transport in via proton symport Clopidogrel Acyl-Beta-D-Glucuronide, periplasmatic, no gene assigned.
- Chloride [extracellular space] <-> Chloride [periplasm]. Chloride diffusion extracellular to periplasm, no gene assigned.
- Chloride [periplasm] <-> Chloride [cytosol]. Major Facilitator(MFS) TCDB:2.A.1.14.6, periplasmatic, no gene assigned.
- CO2 [extracellular space] <-> CO2 [periplasm]. carbon dioxide diffusion extracellular to periplasm, no gene assigned.
- CO2 [periplasm] <-> CO2 [cytosol]. CO2 Transporter via Diffusion, periplasmatic, no gene assigned.
- Co2+ [extracellular space] <-> Co2+ [periplasm]. Co2+ diffusion extracellular to periplasm, no gene assigned.
- Co2+ [cytosol] <-> Co2+ [periplasm]. cobalt transport in/out via permease (no H+), periplasmatic, no gene assigned.
- L-Carnitine [extracellular space] <-> L-Carnitine [periplasm]. L-Carnitine diffusion extracellular to periplasm, no gene assigned.
- L-Carnitine [periplasm] + gamma-butyrobetaine [cytosol] <-> L-Carnitine [cytosol] + gamma-butyrobetaine [periplasm]. Carnitine/butyrobetaine antiporter, periplasmatic, no gene assigned.
- gamma-butyrobetaine [extracellular space] <-> gamma-butyrobetaine [periplasm]. gamma-butyrobetaine diffusion extracellular to periplasm, no gene assigned.
- cerivastatin-M1 [cytosol] -> cerivastatin-M1 [periplasm]. beta-glucuronidase reaction product export cerivastatin-M1, periplasmatic, no gene assigned.
- cerivastatin-M1 [extracellular space] <-> cerivastatin-M1 [periplasm]. cerivastatin-M1 diffusion extracellular to periplasm, no gene assigned.
- cerivastatin-M23 [cytosol] -> cerivastatin-M23 [periplasm]. beta-glucuronidase reaction product export cerivastatin-M23, periplasmatic, no gene assigned.
- cerivastatin-M23 [extracellular space] <-> cerivastatin-M23 [periplasm]. cerivastatin-M23 diffusion extracellular to periplasm, no gene assigned.